Tetrahydrobiopterin metabolism in Escherichia coli DEC10C
Subsystem of AGORA2 Escherichia coli DEC10C, a genome-scale metabolic model of Escherichia coli DEC10C, version 2.01. It holds 3 reactions and 2 genes.

reaction | equation | compartment | EC | gene rule | PMID
DHPR: 6, 7-Dihydropteridine Reductase | 6,7-dihydrobiopterin + H+ + NADH => NAD+ + 5,6,7,8-tetrahydrobiopterin | cytosol | 1.5.1.34 | BD55_RS04720 | -
GTPCI: GTP Cyclohydrolase I | GTP + H2O => 7,8-dihydroneopterin 3-triphosphate(4-) + Formate + H+ | cytosol | 3.5.4.16 | 868182.3.3306_1.peg | -
r0398: NADPH:6, 7-Dihydropteridine Oxidoreductase Ec:1.5.1.34 | 6,7-dihydrobiopterin + H+ + NADPH => NADP+ + 5,6,7,8-tetrahydrobiopterin | cytosol | - | BD55_RS04720 | -